One subsystem of Pseudomonas_E_qingdaonensis_S29_bc29_testmultiplegenomes (TheMEMOLab/SalmonMicrobialGenomeAtlas_SMGA), a genome-scale metabolic model of an organism or community that the file does not name: 30 reactions and 18 genes.

1. 3-deoxy-D-manno-octulosonic-acid 8-phosphate synthease, reversible
   D-Arabinose 5-phosphate + H2O + Phosphoenolpyruvate <-> 3-Deoxy-D-manno-octulosonate 8-phosphate + phosphate  (cytosol)
   Genes: Pseudomonas_E_qingdaonensis_S29_bc29__testmultiplegenomes.RAST.CDS.3279

2. 3-deoxy-manno-octulosonate-8-phosphatase, EC 3.1.3.45
   H2O + 3-Deoxy-D-manno-octulosonate 8-phosphate -> 3-Deoxy-D-manno-2-octulosonate + phosphate  (cytosol)
   Genes: Pseudomonas_E_qingdaonensis_S29_bc29__testmultiplegenomes.RAST.CDS.3524

3. 3-deoxy-manno-octulosonate cytidylyltransferase, EC 2.7.7.38
   CTP + 3-Deoxy-D-manno-2-octulosonate -> CMP-3-deoxy-D-manno-octulosonate + Diphosphate  (cytosol)
   Genes: Pseudomonas_E_qingdaonensis_S29_bc29__testmultiplegenomes.RAST.CDS.407

4. 3-deoxy-D-manno-octulosonic acid transferase
   CMP-3-deoxy-D-manno-octulosonate + KDO-lipid IV(A) <-> CMP + H+ + KDO(2)-lipid IV(A)  (cytosol)
   Genes: Pseudomonas_E_qingdaonensis_S29_bc29__testmultiplegenomes.RAST.CDS.4226 or Pseudomonas_E_qingdaonensis_S29_bc29__testmultiplegenomes.RAST.CDS.4227

5. Endotoxin Synthesis (lauroyl transferase), EC 2.3.1.241
   Dodecanoyl-ACP (n-C12:0ACP) + KDO(2)-lipid IV(A) -> acyl carrier protein + KDO(2)-lipid IV(A) with laurate  (cytosol)
   Genes: Pseudomonas_E_qingdaonensis_S29_bc29__testmultiplegenomes.RAST.CDS.4735 or Pseudomonas_E_qingdaonensis_S29_bc29__testmultiplegenomes.RAST.CDS.246

6. Endotoxin Synthesis (myristoyl transferase), EC 2.3.1.243
   KDO(2)-lipid IV(A) with laurate + Myristoyl-ACP (n-C14:0ACP) -> acyl carrier protein + KDO(2)-lipid (A)  (cytosol)

7. heptosyltransferase I (LPS core synthesis), EC 2.4
   ADP-L-glycero-D-manno-heptose + KDO(2)-lipid (A) -> ADP + H+ + heptosyl-kdo2-lipidA  (cytosol)
   Genes: Pseudomonas_E_qingdaonensis_S29_bc29__testmultiplegenomes.RAST.CDS.5368

8. heptosyltransferase II (LPS core synthesis), EC 2
   ADP-L-glycero-D-manno-heptose + heptosyl-kdo2-lipidA -> ADP + H+ + heptosyl-heptosyl-kdo2-lipidA  (cytosol)
   Genes: Pseudomonas_E_qingdaonensis_S29_bc29__testmultiplegenomes.RAST.CDS.5367

9. LPS heptose kinase I (LPS core synthesis)
   ATP + heptosyl-heptosyl-kdo2-lipidA -> ADP + H+ + phospho-heptosyl-heptosyl-kdo2-lipidA  (cytosol)

10. heptosyltransferase III (LPS core synthesis)
   ADP-L-glycero-D-manno-heptose + phospho-heptosyl-heptosyl-kdo2-lipidA -> ADP + H+ + heptosyl-phospho-heptosyl-heptosyl-kdo2-lipidA  (cytosol)

11. LPS heptose kinase II (LPS core synthesis)
   ATP + heptosyl-phospho-heptosyl-heptosyl-kdo2-lipidA -> ADP + H+ + phospho-heptosyl-phospho-heptosyl-heptosyl-kdo2-lipidA  (cytosol)

12. 3-deoxy-D-manno-octulosonic acid transferase III (LPS core biosynthesis)
   CMP-3-deoxy-D-manno-octulosonate + phospho-heptosyl-phospho-heptosyl-heptosyl-kdo2-lipidA -> CMP + H+ + kdo-phospho-heptosyl-phospho-heptosyl-heptosyl-kdo2-lipidA  (cytosol)

13. rhamnosyltransferase I (LPS core biosynthesis)
   dTDP-L-rhamnose + kdo-phospho-heptosyl-phospho-heptosyl-heptosyl-kdo2-lipidA -> dTDP + H+ + inner core oligosaccharide lipid A (E coli)  (cytosol)

14. glucosyltransferase I (LPS core synthesis)
   inner core oligosaccharide lipid A (E coli) + UDPglucose -> glucosyl-inner core oligosaccharide lipid A + H+ + UDP  (cytosol)

15. galactosyltransferase I (LPS core synthesis)
   glucosyl-inner core oligosaccharide lipid A + UDPglucose -> galactosyl-glucosyl-inner core oligosaccharide lipid A + H+ + UDP  (cytosol)

16. glucosyltransferase II (LPS core synthesis)
   galactosyl-glucosyl-inner core oligosaccharide lipid A + UDPglucose -> glucosyl-galactosyl-glucosyl-inner core oligosaccharide lipid A + H+ + UDP  (cytosol)

17. glucosyltransferase III (LPS core synthesis)
   glucosyl-galactosyl-glucosyl-inner core oligosaccharide lipid A + UDPglucose -> glucosyl-glucosyl-galactosyl-glucosyl-inner core oligosaccharide lipid A + H+ + UDP  (cytosol)

18. heptosyltransferase IV (LPS core synthesis), EC 2.4.1.56
   ADP-L-glycero-D-manno-heptose + glucosyl-glucosyl-galactosyl-glucosyl-inner core oligosaccharide lipid A -> ADP + core oligosaccharide lipid A + H+  (cytosol)

19. 3-deoxy-D-manno-octulosonic acid transferase, EC 2.4.99.12
   CMP-3-deoxy-D-manno-octulosonate + 2,3,23-Tetrakis(beta-hydroxymyristoyl)-D-glucosaminyl-1,6-beta-D-glucosamine 1,4-bisphosphate -> CMP + H+ + KDO-lipid IV(A)  (cytosol)
   Genes: Pseudomonas_E_qingdaonensis_S29_bc29__testmultiplegenomes.RAST.CDS.4226 or Pseudomonas_E_qingdaonensis_S29_bc29__testmultiplegenomes.RAST.CDS.4227

20. sedoheptulose 7-phosphate isomerase (reversible)
   Sedoheptulose 7-phosphate <-> D-Glycero-D-manno-heptose 7-phosphate  (cytosol)

21. D-glycero-D-manno-heptose 7-phosphate kinase
   ATP + D-Glycero-D-manno-heptose 7-phosphate -> ADP + D-Glycero-D-manno-heptose 1,7-bisphosphate + H+  (cytosol)
   Genes: Pseudomonas_E_qingdaonensis_S29_bc29__testmultiplegenomes.RAST.CDS.4234 or Pseudomonas_E_qingdaonensis_S29_bc29__testmultiplegenomes.RAST.CDS.4234

22. D-glycero-D-manno-heptose 1,7-bisphosphate phosphatase
   D-Glycero-D-manno-heptose 1,7-bisphosphate + H2O -> D-Glycero-D-manno-heptose 1-phosphate + phosphate  (cytosol)
   Genes: Pseudomonas_E_qingdaonensis_S29_bc29__testmultiplegenomes.RAST.CDS.4742

23. D-glycero-D-manno-hepose 1-phosphate adenyltransferase, EC 2.7.7.70
   ATP + D-Glycero-D-manno-heptose 1-phosphate + H+ -> ADP-D-glycero-D-manno-heptose + Diphosphate  (cytosol)
   Genes: Pseudomonas_E_qingdaonensis_S29_bc29__testmultiplegenomes.RAST.CDS.4234 or Pseudomonas_E_qingdaonensis_S29_bc29__testmultiplegenomes.RAST.CDS.4234

24. ADP-D-glycero-D-manno-heptose epimerase, EC 5.1.3.20
   ADP-D-glycero-D-manno-heptose -> ADP-L-glycero-D-manno-heptose  (cytosol)

25. dTDP-4-dehydrorhamnose reductase, reversible
   dTDP-4-dehydro-6-deoxy-L-mannose(2-) + H+ + NADPH <-> dTDP-L-rhamnose + NADP+  (cytosol)
   Genes: Pseudomonas_E_qingdaonensis_S29_bc29__testmultiplegenomes.RAST.CDS.4465 or Pseudomonas_E_qingdaonensis_S29_bc29__testmultiplegenomes.RAST.CDS.5570

26. UDP-3-O-acetylglucosamine deacetylase, EC 3.5.1.108
   H2O + UDP-3-O-(3-hydroxytetradecanoyl)-N-acetylglucosamine -> Acetate + UDP-3-O-(3-hydroxytetradecanoyl)-D-glucosamine  (cytosol)
   Genes: Pseudomonas_E_qingdaonensis_S29_bc29__testmultiplegenomes.RAST.CDS.6058

27. UDP-3-O-(3-hydroxymyristoyl)glucosamine acyltransferase, EC 2.3.1.191
   (R)-3-Hydroxytetradecanoyl-[acyl-carrier protein] + UDP-3-O-(3-hydroxytetradecanoyl)-D-glucosamine -> acyl carrier protein + H+ + UDP-2,3-bis(3-hydroxytetradecanoyl)glucosamine  (cytosol)
   Genes: Pseudomonas_E_qingdaonensis_S29_bc29__testmultiplegenomes.RAST.CDS.3291

28. Lipid A disaccaride synthase, EC 2.4.1.182
   2,3-Bis(3-hydroxytetradecanoyl)-beta-D-glucosaminyl 1-phosphate + UDP-2,3-bis(3-hydroxytetradecanoyl)glucosamine -> H+ + Lipid A Disaccharide + UDP  (cytosol)
   Genes: Pseudomonas_E_qingdaonensis_S29_bc29__testmultiplegenomes.RAST.CDS.3286

29. Tetraacyldisaccharide 4kinase, EC 2.7.1.130
   ATP + Lipid A Disaccharide -> ADP + H+ + 2,3,23-Tetrakis(beta-hydroxymyristoyl)-D-glucosaminyl-1,6-beta-D-glucosamine 1,4-bisphosphate  (cytosol)
   Genes: Pseudomonas_E_qingdaonensis_S29_bc29__testmultiplegenomes.RAST.CDS.405

30. UDP-sugar hydrolase, EC 3.6.1.54
   H2O + UDP-2,3-bis(3-hydroxytetradecanoyl)glucosamine -> 2 H+ + 2,3-Bis(3-hydroxytetradecanoyl)-beta-D-glucosaminyl 1-phosphate + UMP  (cytosol)
   Genes: Pseudomonas_E_qingdaonensis_S29_bc29__testmultiplegenomes.RAST.CDS.2473

Genes: Pseudomonas_E_qingdaonensis_S29_bc29__testmultiplegenomes.RAST.CDS.4226, Pseudomonas_E_qingdaonensis_S29_bc29__testmultiplegenomes.RAST.CDS.4227, Pseudomonas_E_qingdaonensis_S29_bc29__testmultiplegenomes.RAST.CDS.4735, Pseudomonas_E_qingdaonensis_S29_bc29__testmultiplegenomes.RAST.CDS.246, Pseudomonas_E_qingdaonensis_S29_bc29__testmultiplegenomes.RAST.CDS.4234, Pseudomonas_E_qingdaonensis_S29_bc29__testmultiplegenomes.RAST.CDS.4742, Pseudomonas_E_qingdaonensis_S29_bc29__testmultiplegenomes.RAST.CDS.5368, Pseudomonas_E_qingdaonensis_S29_bc29__testmultiplegenomes.RAST.CDS.5367, Pseudomonas_E_qingdaonensis_S29_bc29__testmultiplegenomes.RAST.CDS.407, Pseudomonas_E_qingdaonensis_S29_bc29__testmultiplegenomes.RAST.CDS.3524, Pseudomonas_E_qingdaonensis_S29_bc29__testmultiplegenomes.RAST.CDS.3279, Pseudomonas_E_qingdaonensis_S29_bc29__testmultiplegenomes.RAST.CDS.3286, Pseudomonas_E_qingdaonensis_S29_bc29__testmultiplegenomes.RAST.CDS.4465, Pseudomonas_E_qingdaonensis_S29_bc29__testmultiplegenomes.RAST.CDS.5570, Pseudomonas_E_qingdaonensis_S29_bc29__testmultiplegenomes.RAST.CDS.405, Pseudomonas_E_qingdaonensis_S29_bc29__testmultiplegenomes.RAST.CDS.3291, Pseudomonas_E_qingdaonensis_S29_bc29__testmultiplegenomes.RAST.CDS.6058, Pseudomonas_E_qingdaonensis_S29_bc29__testmultiplegenomes.RAST.CDS.2473

Subsystem: Lipopolysaccharide biosynthesis